2-Oxocarboxylic acid metabolism - Methanosarcina siciliae C2J
KEGG pathway msj01210
Organism: Methanosarcina siciliae C2J (Prokaryotes > Archaea > Methanobacteriota > Methanosarcina)
Projected from a reference pathway through KEGG orthologs, so not all of it need apply to this organism.
Class: Pathway map

2-Oxocarboxylic acids, also called 2-oxo acids and alpha-keto acids, are the most elementary set of metabolites that includes pyruvate (2-oxopropanoate), 2-oxobutanoate, oxaloacetate (2-oxosuccinate) and 2-oxoglutarate. This diagram illustrates the architecture of chain extension and modification reaction modules for 2-oxocarboxylic acids. The chain extension module RM001 is a tricarboxylic pathway where acetyl-CoA derived carbon is used to extend the chain length by one. The chain modification modules RM002 (including RM032) and RM033, together with a reductive amination step (RC00006 or RC00036), generate basic and branched-chain amino acids, respectively. The modification module RM030 is used in the biosynthesis of glucosinolates, a class of plant secondary metabolites, for conversion to oxime followed by addition of thio-glucose moiety. Furthermore, the chain extension from 2-oxoadipate to 2-oxosuberate is followed by coenzyme B biosynthesis in methonogenic archaea.

2-Oxocarboxylic acid chain extension, 2-oxoglutarate => 2-oxoadipate => 2-oxopimelate => 2-oxosuberate (module M00608, complete in this genome):
(1) 2-Oxoglutarate + Acetyl-CoA => (R)-2-Hydroxybutane-1,2,4-tricarboxylate. Acetyl-CoA + H2O + 2-Oxoglutarate <=> (R)-2-Hydroxybutane-1,2,4-tricarboxylate + CoA (R00271, EC 2.3.3.14). Catalysed by methanogen homocitrate synthase: MSSAC_2553.
(2) (R)-2-Hydroxybutane-1,2,4-tricarboxylate => (Z)-But-1-ene-1,2,4-tricarboxylate. (R)-2-Hydroxybutane-1,2,4-tricarboxylate <=> (Z)-But-1-ene-1,2,4-tricarboxylate + H2O (R03444, EC 4.2.1.114). Catalysed by methanogen homoaconitase large subunit: MSSAC_2956; methanogen homoaconitase small subunit: MSSAC_3368, MSSAC_3559.
(3) (Z)-But-1-ene-1,2,4-tricarboxylate => Homoisocitrate. Homoisocitrate <=> (Z)-But-1-ene-1,2,4-tricarboxylate + H2O (R04371, EC 4.2.1.114). Catalysed by methanogen homoaconitase large subunit: MSSAC_2956; methanogen homoaconitase small subunit: MSSAC_3368, MSSAC_3559.
- Alternative to steps 2-3: (R)-2-Hydroxybutane-1,2,4-tricarboxylate <=> Homoisocitrate (R09720, EC 4.2.1.114). Catalysed by methanogen homoaconitase large subunit: MSSAC_2956; methanogen homoaconitase small subunit: MSSAC_3368, MSSAC_3559.
(4) Homoisocitrate => 2-Oxoadipate. Homoisocitrate + NAD+ <=> 2-Oxoadipate + CO2 + NADH + H+ (R01934, EC 1.1.1.87). Catalysed by methanogen homoisocitrate dehydrogenase: MSSAC_3556.
(5) 2-Oxoadipate + Acetyl-CoA => (R)-(Homo)2-citrate. 2-Oxoadipate + Acetyl-CoA + H2O <=> (R)-(Homo)2-citrate + CoA (R08331, EC 2.3.3.-). Catalysed by methanogen homocitrate synthase: MSSAC_2553.
(6) (R)-(Homo)2-citrate => cis-(Homo)2-aconitate. (R)-(Homo)2-citrate <=> cis-(Homo)2-aconitate + H2O (R10392, EC 4.2.1.114). Catalysed by methanogen homoaconitase large subunit: MSSAC_2956; methanogen homoaconitase small subunit: MSSAC_3368, MSSAC_3559.
(7) cis-(Homo)2-aconitate => (-)-threo-Iso(homo)2-citrate. cis-(Homo)2-aconitate + H2O <=> (-)-threo-Iso(homo)2-citrate (R10393, EC 4.2.1.114). Catalysed by methanogen homoaconitase large subunit: MSSAC_2956; methanogen homoaconitase small subunit: MSSAC_3368, MSSAC_3559.
- Alternative to steps 6-7: (R)-(Homo)2-citrate <=> (-)-threo-Iso(homo)2-citrate (R10391, EC 4.2.1.114). Catalysed by methanogen homoaconitase large subunit: MSSAC_2956; methanogen homoaconitase small subunit: MSSAC_3368, MSSAC_3559.
(8) (-)-threo-Iso(homo)2-citrate => 2-Oxopimelate. (-)-threo-Iso(homo)2-citrate + NAD+ <=> 2-Oxopimelate + CO2 + NADH + H+ (R08214, EC 1.1.1.-). Catalysed by methanogen homoisocitrate dehydrogenase: MSSAC_3556.
(9) 2-Oxopimelate + Acetyl-CoA => (R)-(Homo)3-citrate. 2-Oxopimelate + Acetyl-CoA + H2O <=> (R)-(Homo)3-citrate + CoA (R08332, EC 2.3.3.-). Catalysed by methanogen homocitrate synthase: MSSAC_2553.
(10) (R)-(Homo)3-citrate => cis-(Homo)3-aconitate. (R)-(Homo)3-citrate <=> cis-(Homo)3-aconitate + H2O (R10395, EC 4.2.1.114). Catalysed by methanogen homoaconitase large subunit: MSSAC_2956; methanogen homoaconitase small subunit: MSSAC_3368, MSSAC_3559.
(11) cis-(Homo)3-aconitate => (-)-threo-Iso(homo)3-citrate. cis-(Homo)3-aconitate + H2O <=> (-)-threo-Iso(homo)3-citrate (R10396, EC 4.2.1.114). Catalysed by methanogen homoaconitase large subunit: MSSAC_2956; methanogen homoaconitase small subunit: MSSAC_3368, MSSAC_3559.
- Alternative to steps 10-11: (R)-(Homo)3-citrate <=> (-)-threo-Iso(homo)3-citrate (R10394, EC 4.2.1.114). Catalysed by methanogen homoaconitase large subunit: MSSAC_2956; methanogen homoaconitase small subunit: MSSAC_3368, MSSAC_3559.
(12) (-)-threo-Iso(homo)3-citrate => 2-Oxosuberate. (-)-threo-Iso(homo)3-citrate + NAD+ <=> 2-Oxosuberate + CO2 + NADH + H+ (R08215, EC 1.1.1.-). Catalysed by methanogen homoisocitrate dehydrogenase: MSSAC_3556.

Valine/isoleucine biosynthesis, pyruvate => valine / 2-oxobutanoate => isoleucine (module M00019, complete in this genome):
(1) Pyruvate => (S)-2-Acetolactate. (S)-2-Acetolactate + CO2 <=> 2 Pyruvate (R00226, EC 2.2.1.6). Catalysed by acetolactate synthase I/II/III large subunit: MSSAC_2210, MSSAC_3036, MSSAC_3583; acetolactate synthase I/III small subunit: MSSAC_3582.
(2) (S)-2-Acetolactate <=> 3-Hydroxy-3-methyl-2-oxobutanoic acid (R05071, EC 1.1.1.86). Catalysed by ketol-acid reductoisomerase: MSSAC_3581.
(3) 3-Hydroxy-3-methyl-2-oxobutanoic acid => (R)-2,3-Dihydroxy-3-methylbutanoate. (R)-2,3-Dihydroxy-3-methylbutanoate + NADP+ <=> 3-Hydroxy-3-methyl-2-oxobutanoic acid + NADPH + H+ (R04440, EC 1.1.1.86). Catalysed by ketol-acid reductoisomerase: MSSAC_3581.
- Alternative to steps 2-3: (S)-2-Acetolactate => (R)-2,3-Dihydroxy-3-methylbutanoate. (R)-2,3-Dihydroxy-3-methylbutanoate + NADP+ <=> (S)-2-Acetolactate + NADPH + H+ (R04439, EC 1.1.1.86). Catalysed by ketol-acid reductoisomerase: MSSAC_3581.
(4) (R)-2,3-Dihydroxy-3-methylbutanoate => 3-Methyl-2-oxobutanoic acid. (R)-2,3-Dihydroxy-3-methylbutanoate <=> 3-Methyl-2-oxobutanoic acid + H2O (R04441, EC 4.2.1.9). Catalysed by dihydroxy-acid dehydratase: MSSAC_2589, MSSAC_2647.
(5) 3-Methyl-2-oxobutanoic acid <=> L-Valine. L-Valine + 2-Oxoglutarate <=> 3-Methyl-2-oxobutanoic acid + L-Glutamate (R01214, EC 2.6.1.42). Catalysed by branched-chain amino acid aminotransferase: MSSAC_4042.
(6) New starting compound: 2-Oxobutanoate => (S)-2-Aceto-2-hydroxybutanoate. Pyruvate + 2-Oxobutanoate <=> (S)-2-Aceto-2-hydroxybutanoate + CO2 (R08648, EC 2.2.1.6). Catalysed by acetolactate synthase I/II/III large subunit: MSSAC_2210, MSSAC_3036, MSSAC_3583; acetolactate synthase I/III small subunit: MSSAC_3582.
(7) (S)-2-Aceto-2-hydroxybutanoate <=> (R)-3-Hydroxy-3-methyl-2-oxopentanoate (R05069, EC 1.1.1.86). Catalysed by ketol-acid reductoisomerase: MSSAC_3581.
(8) (R)-3-Hydroxy-3-methyl-2-oxopentanoate => (R)-2,3-Dihydroxy-3-methylpentanoate. (R)-2,3-Dihydroxy-3-methylpentanoate + NADP+ <=> (R)-3-Hydroxy-3-methyl-2-oxopentanoate + NADPH + H+ (R05068, EC 1.1.1.86). Catalysed by ketol-acid reductoisomerase: MSSAC_3581.
(9) (R)-2,3-Dihydroxy-3-methylpentanoate => (S)-3-Methyl-2-oxopentanoic acid. (R)-2,3-Dihydroxy-3-methylpentanoate <=> (S)-3-Methyl-2-oxopentanoic acid + H2O (R05070, EC 4.2.1.9). Catalysed by dihydroxy-acid dehydratase: MSSAC_2589, MSSAC_2647.
(10) (S)-3-Methyl-2-oxopentanoic acid <=> L-Isoleucine. L-Isoleucine + 2-Oxoglutarate <=> (S)-3-Methyl-2-oxopentanoic acid + L-Glutamate (R02199, EC 2.6.1.42). Catalysed by branched-chain amino acid aminotransferase: MSSAC_4042.

Ornithine biosynthesis, glutamate => ornithine (module M00028, complete in this genome):
(1) L-Glutamate => N-Acetyl-L-glutamate. Acetyl-CoA + L-Glutamate <=> CoA + N-Acetyl-L-glutamate (R00259, EC 2.3.1.1). Catalysed by amino-acid N-acetyltransferase: MSSAC_0225, MSSAC_4033; glutamate N-acetyltransferase / amino-acid N-acetyltransferase: MSSAC_3158.
(2) N-Acetyl-L-glutamate => N-Acetyl-L-glutamate 5-phosphate. ATP + N-Acetyl-L-glutamate <=> ADP + N-Acetyl-L-glutamate 5-phosphate (R02649, EC 2.7.2.8). Catalysed by acetylglutamate kinase: MSSAC_4284.
(3) N-Acetyl-L-glutamate 5-phosphate => N-Acetyl-L-glutamate 5-semialdehyde. N-Acetyl-L-glutamate 5-semialdehyde + Orthophosphate + NADP+ <=> N-Acetyl-L-glutamate 5-phosphate + NADPH + H+ (R03443, EC 1.2.1.38). Catalysed by N-acetyl-gamma-glutamyl-phosphate reductase: MSSAC_3160.
(4) N-Acetyl-L-glutamate 5-semialdehyde => N-Acetylornithine. N-Acetylornithine + 2-Oxoglutarate <=> N-Acetyl-L-glutamate 5-semialdehyde + L-Glutamate (R02283, EC 2.6.1.11). Catalysed by acetylornithine/N-succinyldiaminopimelate aminotransferase: MSSAC_0097, MSSAC_4391.
(5) N-Acetylornithine => L-Ornithine. N-Acetylornithine + L-Glutamate <=> L-Ornithine + N-Acetyl-L-glutamate (R02282, EC 2.3.1.35). Catalysed by glutamate N-acetyltransferase / amino-acid N-acetyltransferase: MSSAC_3158.

Citrate cycle, first carbon oxidation, oxaloacetate => 2-oxoglutarate (module M00010, complete in this genome):
(1) Oxaloacetate + Acetyl-CoA => Citrate. Citrate + CoA <=> Acetyl-CoA + H2O + Oxaloacetate (R00351, EC 2.3.3.1, 2.3.3.3). Catalysed by citrate synthase: MSSAC_0233; citrate (Re)-synthase: MSSAC_3820.
(2) Citrate => Isocitrate. Citrate <=> cis-Aconitate + H2O (R01325, EC 4.2.1.3). Catalysed by aconitate hydratase: MSSAC_0234. Then: Isocitrate <=> cis-Aconitate + H2O (R01900, EC 4.2.1.3). Catalysed by aconitate hydratase: MSSAC_0234. Alternatively: Citrate <=> Isocitrate (R01324, EC 4.2.1.3). Catalysed by aconitate hydratase: MSSAC_0234.
(3) Isocitrate => 2-Oxoglutarate. Isocitrate + NAD+ <=> 2-Oxoglutarate + CO2 + NADH + H+ (R00709, EC 1.1.1.41). Catalysed by isocitrate dehydrogenase (NAD+): MSSAC_3819.

Isoleucine biosynthesis, pyruvate => 2-oxobutanoate (module M00535, complete in this genome):
(1) Pyruvate => (R)-2-Methylmalate. Acetyl-CoA + Pyruvate + H2O <=> (R)-2-Methylmalate + CoA (R07399, EC 2.3.3.21). Catalysed by (R)-citramalate synthase: MSSAC_3584.
(2) (R)-2-Methylmalate => 2-Methylmaleate. (R)-2-Methylmalate <=> 2-Methylmaleate + H2O (R03896, EC 4.2.1.35). Catalysed by 3-isopropylmalate/(R)-2-methylmalate dehydratase large subunit: MSSAC_1396; 3-isopropylmalate/(R)-2-methylmalate dehydratase small subunit: MSSAC_0176.
(3) 2-Methylmaleate => D-erythro-3-Methylmalate. 2-Methylmaleate + H2O <=> D-erythro-3-Methylmalate (R03898, EC 4.2.1.35). Catalysed by 3-isopropylmalate/(R)-2-methylmalate dehydratase large subunit: MSSAC_1396; 3-isopropylmalate/(R)-2-methylmalate dehydratase small subunit: MSSAC_0176.
(4) D-erythro-3-Methylmalate => 2-Oxobutanoate. 2-Oxobutanoate + CO2 + NADH + H+ <=> D-erythro-3-Methylmalate + NAD+ (R00994, EC 1.1.1.85). Catalysed by 3-isopropylmalate dehydrogenase: MSSAC_0175.

Leucine biosynthesis, 2-oxoisovalerate => 2-oxoisocaproate (module M00432, complete in this genome):
(1) 3-Methyl-2-oxobutanoic acid + Acetyl-CoA => alpha-Isopropylmalate. alpha-Isopropylmalate + CoA <=> Acetyl-CoA + 3-Methyl-2-oxobutanoic acid + H2O (R01213, EC 2.3.3.13). Catalysed by 2-isopropylmalate synthase: MSSAC_0043.
(2) alpha-Isopropylmalate => (2R,3S)-3-Isopropylmalate. alpha-Isopropylmalate <=> 2-Isopropylmaleate + H2O (R03968, EC 4.2.1.33). Catalysed by 3-isopropylmalate/(R)-2-methylmalate dehydratase large subunit: MSSAC_1396; 3-isopropylmalate/(R)-2-methylmalate dehydratase small subunit: MSSAC_0176. Then: (2R,3S)-3-Isopropylmalate <=> 2-Isopropylmaleate + H2O (R04001, EC 4.2.1.33). Catalysed by 3-isopropylmalate/(R)-2-methylmalate dehydratase large subunit: MSSAC_1396; 3-isopropylmalate/(R)-2-methylmalate dehydratase small subunit: MSSAC_0176.
(3) (2R,3S)-3-Isopropylmalate => 4-Methyl-2-oxopentanoate. (2R,3S)-3-Isopropylmalate + NAD+ <=> (2S)-2-Isopropyl-3-oxosuccinate + NADH + H+ (R04426, EC 1.1.1.85). Catalysed by 3-isopropylmalate dehydrogenase: MSSAC_0175. Then: 4-Methyl-2-oxopentanoate + CO2 <=> (2S)-2-Isopropyl-3-oxosuccinate (R01652). Non-enzymatic.

Further reactions:
- L-Aspartate => 4-Phospho-L-aspartate. ATP + L-Aspartate <=> ADP + 4-Phospho-L-aspartate (R00480, EC 2.7.2.4). Catalysed by aspartate kinase: MSSAC_0109.
- 4-Phospho-L-aspartate => L-Aspartate 4-semialdehyde. L-Aspartate 4-semialdehyde + Orthophosphate + NADP+ <=> 4-Phospho-L-aspartate + NADPH + H+ (R02291, EC 1.2.1.11). Catalysed by aspartate-semialdehyde dehydrogenase: MSSAC_0382.
- Links 2-Oxoglutarate + L-Phenylalanine and L-Glutamate + Phenylpyruvate. L-Phenylalanine + 2-Oxoglutarate <=> Phenylpyruvate + L-Glutamate (R00694, EC 2.6.1.1). Catalysed by aspartate aminotransferase: MSSAC_1391, MSSAC_2173.
- Links 2-Oxoglutarate + L-Tyrosine and L-Glutamate + 3-(4-Hydroxyphenyl)pyruvate. L-Tyrosine + 2-Oxoglutarate <=> 3-(4-Hydroxyphenyl)pyruvate + L-Glutamate (R00734, EC 2.6.1.1). Catalysed by aspartate aminotransferase: MSSAC_1391, MSSAC_2173.
- 2-Oxoglutarate => Succinyl-CoA. 2 Reduced ferredoxin + Succinyl-CoA + CO2 + 2 H+ <=> 2 Oxidized ferredoxin + 2-Oxoglutarate + CoA (R01197, EC 1.2.7.11, 1.2.7.3). Catalysed by 2-oxoglutarate/2-oxoacid ferredoxin oxidoreductase subunit alpha: MSSAC_1786, MSSAC_2966; 2-oxoglutarate/2-oxoacid ferredoxin oxidoreductase subunit beta: MSSAC_1785, MSSAC_2965.
- Homoisocitrate => Oxaloglutarate. Homoisocitrate + NAD+ <=> Oxaloglutarate + NADH + H+ (R04862, EC 1.1.1.87). Catalysed by methanogen homoisocitrate dehydrogenase: MSSAC_3556.
- Oxaloglutarate => 2-Oxoadipate. Oxaloglutarate <=> 2-Oxoadipate + CO2 (R01936, EC 1.1.1.87). Catalysed by methanogen homoisocitrate dehydrogenase: MSSAC_3556.
- Pyruvate => Acetyl-CoA. 2 Reduced ferredoxin + Acetyl-CoA + CO2 + 2 H+ <=> 2 Oxidized ferredoxin + Pyruvate + CoA (R01196, EC 1.2.7.1, 1.2.7.11). Catalysed by pyruvate ferredoxin oxidoreductase alpha subunit: MSSAC_4352; pyruvate ferredoxin oxidoreductase beta subunit: MSSAC_2482, MSSAC_4351; pyruvate ferredoxin oxidoreductase delta subunit: MSSAC_4353; pyruvate ferredoxin oxidoreductase gamma subunit: MSSAC_4354; 2-oxoglutarate/2-oxoacid ferredoxin oxidoreductase subunit alpha: MSSAC_1786, MSSAC_2966; 2-oxoglutarate/2-oxoacid ferredoxin oxidoreductase subunit beta: MSSAC_1785, MSSAC_2965.
- (S)-2-Acetolactate => (R)-Acetoin. (S)-2-Acetolactate <=> (R)-Acetoin + CO2 (R02948, EC 4.1.1.5). Catalysed by acetolactate decarboxylase: MSSAC_3553.
- 3-Methyl-2-oxobutanoic acid => 2-Methylpropanoyl-CoA. 3-Methyl-2-oxobutanoic acid + CoA + 2 Oxidized ferredoxin <=> 2-Methylpropanoyl-CoA + CO2 + 2 Reduced ferredoxin + H+ (R07160, EC 1.2.7.7). Catalysed by 2-oxoisovalerate ferredoxin oxidoreductase alpha subunit: MSSAC_2722; 2-oxoisovalerate ferredoxin oxidoreductase beta subunit: MSSAC_2721; 2-oxoisovalerate ferredoxin oxidoreductase delta subunit: MSSAC_2723.
- 2-Oxobutanoate => Propanoyl-CoA. 2 Oxidized ferredoxin + 2-Oxobutanoate + CoA <=> 2 Reduced ferredoxin + Propanoyl-CoA + CO2 + 2 H+ (R01199, EC 1.2.7.1). Catalysed by pyruvate ferredoxin oxidoreductase alpha subunit: MSSAC_4352; pyruvate ferredoxin oxidoreductase beta subunit: MSSAC_2482, MSSAC_4351; pyruvate ferredoxin oxidoreductase delta subunit: MSSAC_4353; pyruvate ferredoxin oxidoreductase gamma subunit: MSSAC_4354.
- 2-Oxobutanoate <=> (S)-2-Aminobutanoate. (S)-2-Aminobutanoate + 2-Oxoglutarate <=> 2-Oxobutanoate + L-Glutamate (R10991, EC 2.6.1.42). Catalysed by branched-chain amino acid aminotransferase: MSSAC_4042.
- (S)-3-Methyl-2-oxopentanoic acid => (S)-2-Methylbutanoyl-CoA. (S)-3-Methyl-2-oxopentanoic acid + CoA + 2 Oxidized ferredoxin <=> (S)-2-Methylbutanoyl-CoA + CO2 + 2 Reduced ferredoxin + H+ (R08567, EC 1.2.7.7). Catalysed by 2-oxoisovalerate ferredoxin oxidoreductase alpha subunit: MSSAC_2722; 2-oxoisovalerate ferredoxin oxidoreductase beta subunit: MSSAC_2721; 2-oxoisovalerate ferredoxin oxidoreductase delta subunit: MSSAC_2723.
- Oxaloacetate <=> L-Aspartate. L-Aspartate + 2-Oxoglutarate <=> Oxaloacetate + L-Glutamate (R00355, EC 2.6.1.1). Catalysed by aspartate aminotransferase: MSSAC_1391, MSSAC_2173.
- alpha-Isopropylmalate => (2R,3S)-3-Isopropylmalate. (2R,3S)-3-Isopropylmalate <=> alpha-Isopropylmalate (R10170, EC 4.2.1.33). Catalysed by 3-isopropylmalate/(R)-2-methylmalate dehydratase large subunit: MSSAC_1396; 3-isopropylmalate/(R)-2-methylmalate dehydratase small subunit: MSSAC_0176.
- (2R,3S)-3-Isopropylmalate => 4-Methyl-2-oxopentanoate. (2R,3S)-3-Isopropylmalate + NAD+ <=> 4-Methyl-2-oxopentanoate + CO2 + NADH + H+ (R10052, EC 1.1.1.85). Catalysed by 3-isopropylmalate dehydrogenase: MSSAC_0175.
- 4-Methyl-2-oxopentanoate <=> L-Leucine. L-Leucine + 2-Oxoglutarate <=> 4-Methyl-2-oxopentanoate + L-Glutamate (R01090, EC 2.6.1.42). Catalysed by branched-chain amino acid aminotransferase: MSSAC_4042.
- 4-Methyl-2-oxopentanoate => 3-Methylbutanoyl-CoA. 4-Methyl-2-oxopentanoate + CoA + 2 Oxidized ferredoxin <=> 3-Methylbutanoyl-CoA + CO2 + 2 Reduced ferredoxin + H+ (R08566, EC 1.2.7.7). Catalysed by 2-oxoisovalerate ferredoxin oxidoreductase alpha subunit: MSSAC_2722; 2-oxoisovalerate ferredoxin oxidoreductase beta subunit: MSSAC_2721; 2-oxoisovalerate ferredoxin oxidoreductase delta subunit: MSSAC_2723.
- 2-(2'-Methylthio)ethylmalic acid <=> 3-(2'-Methylthio)ethylmalic acid (R08620, EC 4.2.1.170). Catalysed by 3-isopropylmalate/(R)-2-methylmalate dehydratase large subunit: MSSAC_1396.
- Links 2-Oxo-5-methylthiopentanoic acid and Homomethionine. 2-Oxo-5-methylthiopentanoic acid + L-Amino acid <=> Homomethionine + 2-Oxo acid (R08622, EC 2.6.1.-). Catalysed by branched-chain amino acid aminotransferase: MSSAC_4042.
- 2-(3'-Methylthio)propylmalic acid <=> 3-(3'-Methylthio)propylmalic acid (R08624, EC 4.2.1.170). Catalysed by 3-isopropylmalate/(R)-2-methylmalate dehydratase large subunit: MSSAC_1396.
- Links 2-Oxo-6-methylthiohexanoic acid and Dihomomethionine. 2-Oxo-6-methylthiohexanoic acid + L-Amino acid <=> Dihomomethionine + 2-Oxo acid (R08626, EC 2.6.1.-). Catalysed by branched-chain amino acid aminotransferase: MSSAC_4042.
- 2-(4'-Methylthio)butylmalic acid <=> 3-(4'-Methylthio)butylmalic acid (R08628, EC 4.2.1.170). Catalysed by 3-isopropylmalate/(R)-2-methylmalate dehydratase large subunit: MSSAC_1396.
- 2-(5'-Methylthio)pentylmalic acid <=> 3-(5'-Methylthio)pentylmalic acid (R08634, EC 4.2.1.170). Catalysed by 3-isopropylmalate/(R)-2-methylmalate dehydratase large subunit: MSSAC_1396.
- 2-(6'-Methylthio)hexylmalic acid <=> 3-(6'-Methylthio)hexylmalic acid (R08641, EC 4.2.1.170). Catalysed by 3-isopropylmalate/(R)-2-methylmalate dehydratase large subunit: MSSAC_1396.
- 2-(7'-Methylthio)heptylmalic acid <=> 3-(7'-Methylthio)heptylmalic acid (R08645, EC 4.2.1.170). Catalysed by 3-isopropylmalate/(R)-2-methylmalate dehydratase large subunit: MSSAC_1396.

Modules complete in this genome:
- Valine/isoleucine biosynthesis, pyruvate => valine / 2-oxobutanoate => isoleucine (M00019)
- Ornithine biosynthesis, glutamate => ornithine (M00028)
- Citrate cycle, first carbon oxidation, oxaloacetate => 2-oxoglutarate (M00010)
- Isoleucine biosynthesis, pyruvate => 2-oxobutanoate (M00535)
- 2-Oxocarboxylic acid chain extension, 2-oxoglutarate => 2-oxoadipate => 2-oxopimelate => 2-oxosuberate (M00608)
- Leucine biosynthesis, 2-oxoisovalerate => 2-oxoisocaproate (M00432)
- Pyruvate oxidation, pyruvate => acetyl-CoA (M00307)
